One subsystem of Phenylobacterium-zucineum (paromita98/RECONSTRUCTION-OF-GENOME-SCALE-METABOLIC-MODEL), a genome-scale metabolic model of Phenylobacterium zucineum: 3 reactions.

1. rxn03721, EC 3.1.8.1
   H2O + DNTP <-> H+ + PNP + DETP  (cytosol)
   KEGG R05421; MetaNetX MNXR109569

2. rxn03837, EC 3.1.8.1
   H2O + Paraoxon <-> H+ + PNP + Diethylphosphoric acid  (cytosol)
   KEGG R05548; MetaNetX MNXR109675

3. rxn11584, EC 3.1.8.1
   H2O + Aryl dialkyl phosphate <-> H+ + Phenol + Dialkyl phosphate  (cytosol)
   KEGG R03979; MetaNetX MNXR108565

Subsystem: chlorpyrifos degradation